One subsystem of EMBL GEMs Rhodopseudomonas palustris BisB18, a genome-scale metabolic model of Rhodopseudomonas palustris BisB18: 4 reactions and 4 genes.
The model file names no subsystems; reactions are grouped by the subsystem or pathway that their identifiers have in BiGG, VMH, KEGG or MetaCyc, so a group may be only a fragment of its pathway.

reaction | equation | compartment | EC | gene rule | PMID
Acyl Carrier Protein Synthase | Coenzyme A + H2O → 2 H+ + Pantetheine 4'-phosphate + Adenosine 3',5'-bisphosphate | cytosol | 3.6.1.- | WP_011471396.1 | -
Phosphopantothenate-cysteine ligase | D-4'-Phosphopantothenate + CTP + L-Cysteine → N-((R)-4-Phosphopantothenoyl)-L-cysteine + CDP + H+ + Phosphate | cytosol | 6.3.2.5 | WP_011470863.1 | -
Oxygen Independent coproporphyrinogen-III oxidase | 2 S-Adenosyl-L-methionine + Coproporphyrinogen III + 2 Nicotinamide adenine dinucleotide phosphate - reduced + 2 Ferredoxin (oxidized form 4:2) → 2 CO2 + 2 5'-Deoxyadenosine + 2 H+ + 2 L-Methionine + 2 Nicotinamide adenine dinucleotide phosphate + Protoporphyrinogen IX + 2 Ferredoxin (reduced form 4:2) | cytosol | - | WP_011470806.1 | -
2C-methyl-D-erythritol 2,4 cyclodiphosphate dehydratase | 2-C-methyl-D-erythritol 2,4-cyclodiphosphate + H+ + Ferredoxin (reduced form 4:2) → 1-hydroxy-2-methyl-2-(E)-butenyl 4-diphosphate + H2O + Ferredoxin (oxidized form 4:2) | cytosol | - | WP_011470974.1 | -

Subsystem: Vitamins and Cofactor Biosynthesis